THRBIOSYN-GS in an organism or community that the file does not name
Subsystem of BT (cumbof/muODE), a genome-scale metabolic model of an organism or community that the file does not name. It holds 7 reactions and 4 genes.

1. ATP:L-aspartate 4-phosphotransferase, EC 2.7.2.4
   ATP + L-Aspartate <=> ADP + 4-Phospho-L-aspartate  (cytosol)
   Genes: CP092641_1_262 or CP092641_1_4108

2. L-Aspartate-4-semialdehyde:NADP+ oxidoreductase (phosphorylating), EC 1.2.1.11
   Phosphate + NADP + L-Aspartate4-semialdehyde <=> H+ + NADPH + 4-Phospho-L-aspartate  (cytosol)
   Genes: CP092641_1_1524

3. L-Homoserine:NAD+ oxidoreductase, EC 1.1.1.3
   H+ + NADH + L-Aspartate4-semialdehyde => NAD + L-Homoserine  (cytosol)
   Genes: CP092641_1_262

4. ATP:L-homoserine O-phosphotransferase, EC 2.7.1.39
   ATP + L-Homoserine => H+ + ADP + O-Phospho-L-homoserine  (cytosol)

5. O-phospho-L-homoserine phosphate-lyase (adding water;L-threonine-forming), EC 4.2.3.1
   H2O + O-Phospho-L-homoserine <=> Phosphate + L-Threonine  (cytosol)
   Genes: CP092641_1_260

6. L-Homoserine:NADP+ oxidoreductase, EC 1.1.1.3
   H+ + NADPH + L-Aspartate4-semialdehyde => NADP + L-Homoserine  (cytosol)
   Genes: CP092641_1_262

7. O-Phospho-4-hydroxy-L-threonine phospho-lyase (adding water), EC 4.2.3.1
   H2O + 4-(Phosphonooxy)-threonine <=> Phosphate + 4-Hydroxy-L-threonine  (cytosol)
   Genes: CP092641_1_260